Oscillatoria_formosa_PCC_6407_net_KBase_model (jackmeersman/ComputationalBiologyResearch): Riboflavin metabolism
Organism: Kamptonema formosum PCC 6407
9 reactions and 9 genes.
The model file names no subsystems; reactions are grouped by the subsystem or pathway that their identifiers have in BiGG, VMH, KEGG or MetaCyc, so a group may be only a fragment of its pathway.

- D-Ribulose5-phosphate => Formate + H+ + 3-4-dihydroxy-2-butanone4-phosphate in the cytosol_0. D ribulose 5 phosphate formate lyase L 3 4 dihydroxybutan 2 one 4 phosphate forming (EC 4.1.99.12), encoded by (kb|g.32187.CDS.4873 or kb|g.32187.CDS.2099) and (kb|g.32187.CDS.585 or kb|g.32187.CDS.2099 or kb|g.32187.CDS.4873).
- 4--1-D-Ribitylamino-5-aminouracil + 3-4-dihydroxy-2-butanone4-phosphate <=> 2 H2O + Phosphate + H+ + 6-7-Dimethyl-8--1-D-ribityllumazine in the cytosol_0. 5 amino 6 D ribitylaminouracil butanedionetransferase (EC 2.5.1.78), encoded by kb|g.32187.CDS.4190.
- H+ + 2 6-7-Dimethyl-8--1-D-ribityllumazine => Riboflavin + 4--1-D-Ribitylamino-5-aminouracil in the cytosol_0. 6 7 Dimethyl 8 1 D ribityllumazine 6 7 dimethyl 8 1 D ribityllumazine 2 3 butanediyltransferase (EC 2.5.1.9), encoded by kb|g.32187.CDS.4246.
- ATP + Riboflavin <=> ADP + FMN + H+ in the cytosol_0. ATP:riboflavin 5'-phosphotransferase (EC 2.7.1.26), encoded by (kb|g.32187.CDS.2662) and (kb|g.32187.CDS.2662).
- ATP + FMN => PPi + FAD in the cytosol_0. ATP:FMN adenylyltransferase (EC 2.7.7.2), encoded by (kb|g.32187.CDS.2662) and (kb|g.32187.CDS.2662).
- 3 H2O + GTP => PPi + Formate + 3 H+ + 2,5-Diamino-6-(5'-phosphoribosylamino)-4-pyrimidineone in the cytosol_0. GTP 7 8 8 9 dihydrolase diphosphate forming (EC 3.5.4.25), encoded by kb|g.32187.CDS.4873 or kb|g.32187.CDS.2099 or kb|g.32187.CDS.585.
- H2O + H+ + 2,5-Diamino-6-(5'-phosphoribosylamino)-4-pyrimidineone => NH3 + 5-Amino-6--5-phosphoribosylaminouracil in the cytosol_0. 2 5 Diamino 6 hydroxy 4 5 phosphoribosylamino pyrimidine 2 aminohydrolase (EC 3.5.4.26), encoded by ((kb|g.32187.CDS.2358) and (kb|g.32187.CDS.2017 or kb|g.32187.CDS.2358)) or ((kb|g.32187.CDS.3783)).
- NADP + 5-Amino-6--5-phosphoribitylaminouracil <=> NADPH + H+ + 5-Amino-6--5-phosphoribosylaminouracil in the cytosol_0. 5-amino-6-(5-phosphoribitylamino)uracil:NADP+ 1'-oxidoreductase (EC 1.1.1.193), encoded by ((kb|g.32187.CDS.2358 or kb|g.32187.CDS.2017)) or ((kb|g.32187.CDS.2358 or kb|g.32187.CDS.2017)).
- 5-Amino-6--5-phosphoribitylaminouracil + H2O => 4--1-D-Ribitylamino-5-aminouracil + Phosphate in the cytosol_0. pyrimidine phosphatase (EC 3.1.3.-, 3.1.3.104), encoded by unknown gene.